One subsystem of Model Exported from COBRA Toolbox (emilpaulitz/PCM), a genome-scale metabolic model of an organism or community that the file does not name: 8 reactions and 70 genes (part 23 of 68).

(continued) ATTanz_1_5G66040 and AtCg00070 and AtCg00080 and AtCg00220 and AtCg00270 and AtCg00300 and AtCg00550 and AtCg00560 and AtCg00570 and AtCg00580 and AtCg00690 and AtCg00700) or (ATTanz_1_CG10040 and ATTanz_1_CG10590 and ATTanz_1_CG11360 and ATTanz_1_CG11450 and ATTanz_1_1G15490 and ATTanz_1_1G42390 and ATTanz_1_1G59910 and ATTanz_1_1G70640 and ATTanz_1_2G14190 and ATTanz_1_2G29960 and ATTanz_1_3G30260 and ATTanz_1_4G14150 and ATTanz_1_5G66040 and AtCg00070 and AtCg00080 and AtCg00220 and AtCg00270 and AtCg00300 and AtCg00550 and AtCg00560 and AtCg00570 and AtCg00580 and AtCg00690 and AtCg00700) or (ATTanz_1_CG10040 and ATTanz_1_CG10590 and ATTanz_1_CG11350 and ATTanz_1_CG11460 and ATTanz_1_1G15490 and ATTanz_1_1G42390 and ATTanz_1_1G59910 and ATTanz_1_1G70640 and ATTanz_1_2G14190 and ATTanz_1_2G29960 and ATTanz_1_3G30260 and ATTanz_1_4G14150 and ATTanz_1_5G66040 and AtCg00070 and AtCg00080 and AtCg00220 and AtCg00270 and AtCg00300 and AtCg00550 and AtCg00560 and AtCg00570 and AtCg00580 and AtCg00690 and AtCg00700) or (ATTanz_1_CG10190 and ATTanz_1_CG10430 and ATTanz_1_CG11360 and ATTanz_1_CG11450 and ATTanz_1_1G15490 and ATTanz_1_1G42390 and ATTanz_1_1G59910 and ATTanz_1_1G70640 and ATTanz_1_2G14190 and ATTanz_1_2G29960 and ATTanz_1_3G30260 and ATTanz_1_4G14150 and ATTanz_1_5G66040 and AtCg00070 and AtCg00080 and AtCg00220 and AtCg00270 and AtCg00300 and AtCg00550 and AtCg00560 and AtCg00570 and AtCg00580 and AtCg00690 and AtCg00700) or (ATTanz_1_CG10190 and ATTanz_1_CG10430 and ATTanz_1_CG11350 and ATTanz_1_CG11460 and ATTanz_1_1G15490 and ATTanz_1_1G42390 and ATTanz_1_1G59910 and ATTanz_1_1G70640 and ATTanz_1_2G14190 and ATTanz_1_2G29960 and ATTanz_1_3G30260 and ATTanz_1_4G14150 and ATTanz_1_5G66040 and AtCg00070 and AtCg00080 and AtCg00220 and AtCg00270 and AtCg00300 and AtCg00550 and AtCg00560 and AtCg00570 and AtCg00580 and AtCg00690 and AtCg00700) or (ATTanz_1_CG10110 and ATTanz_1_CG10500 and ATTanz_1_CG11250 and ATTanz_1_CG11570 and ATTanz_1_1G15490 and ATTanz_1_1G42390 and ATTanz_1_1G59910 and ATTanz_1_1G70640 and ATTanz_1_2G14190 and ATTanz_1_2G29960 and ATTanz_1_3G30260 and ATTanz_1_4G14150 and ATTanz_1_5G66040 and AtCg00070 and AtCg00080 and AtCg00220 and AtCg00270 and AtCg00300 and AtCg00550 and AtCg00560 and AtCg00570 and AtCg00580 and AtCg00690 and AtCg00700) or (ATTanz_1_CG10110 and ATTanz_1_CG10590 and ATTanz_1_CG11150 and ATTanz_1_CG11570 and ATTanz_1_1G15490 and ATTanz_1_1G42390 and ATTanz_1_1G59910 and ATTanz_1_1G70640 and ATTanz_1_2G14190 and ATTanz_1_2G29960 and ATTanz_1_3G30260 and ATTanz_1_4G14150 and ATTanz_1_5G66040 and AtCg00070 and AtCg00080 and AtCg00220 and AtCg00270 and AtCg00300 and AtCg00550 and AtCg00560 and AtCg00570 and AtCg00580 and AtCg00690 and AtCg00700) or (ATTanz_1_CG10110 and ATTanz_1_CG10500 and ATTanz_1_CG11360 and ATTanz_1_CG11450 and ATTanz_1_1G15490 and ATTanz_1_1G42390 and ATTanz_1_1G59910 and ATTanz_1_1G70640 and ATTanz_1_2G14190 and ATTanz_1_2G29960 and ATTanz_1_3G30260 and ATTanz_1_4G14150 and ATTanz_1_5G66040 and AtCg00070 and AtCg00080 and AtCg00220 and AtCg00270 and AtCg00300 and AtCg00550 and AtCg00560 and AtCg00570 and AtCg00580 and AtCg00690 and AtCg00700) or (ATTanz_1_CG10110 and ATTanz_1_CG10500 and ATTanz_1_CG11350 and ATTanz_1_CG11460 and ATTanz_1_1G15490 and ATTanz_1_1G42390 and ATTanz_1_1G59910 and ATTanz_1_1G70640 and ATTanz_1_2G14190 and ATTanz_1_2G29960 and ATTanz_1_3G30260 and ATTanz_1_4G14150 and ATTanz_1_5G66040 and AtCg00070 and AtCg00080 and AtCg00220 and AtCg00270 and AtCg00300 and AtCg00550 and AtCg00560 and AtCg00570 and AtCg00580 and AtCg00690 and AtCg00700) or (ATTanz_1_CG10360 and ATTanz_1_CG10540 and ATTanz_1_CG11250 and ATTanz_1_CG11260 and ATTanz_1_1G15490 and ATTanz_1_1G42390 and ATTanz_1_1G59910 and ATTanz_1_1G70640 and ATTanz_1_2G14190 and ATTanz_1_2G29960 and ATTanz_1_3G30260 and ATTanz_1_4G14150 and ATTanz_1_5G66040 and AtCg00070 and AtCg00080 and AtCg00220 and AtCg00270 and AtCg00300 and AtCg00550 and AtCg00560 and AtCg00570 and AtCg00580 and AtCg00690 and AtCg00700) or (ATTanz_1_CG10360 and ATTanz_1_CG10540 and ATTanz_1_CG11160 and ATTanz_1_CG11350 and ATTanz_1_1G15490 and ATTanz_1_1G42390 and ATTanz_1_1G59910 and ATTanz_1_1G70640 and ATTanz_1_2G14190 and ATTanz_1_2G29960 and ATTanz_1_3G30260 and ATTanz_1_4G14150 and ATTanz_1_5G66040 and AtCg00070 and AtCg00080 and AtCg00220 and AtCg00270 and AtCg00300 and AtCg00550 and AtCg00560 and AtCg00570 and AtCg00580 and AtCg00690 and AtCg00700) or (ATTanz_1_CG10360 and ATTanz_1_CG10540 and ATTanz_1_CG11150 and ATTanz_1_CG11360 and ATTanz_1_1G15490 and ATTanz_1_1G42390 and ATTanz_1_1G59910 and ATTanz_1_1G70640 and ATTanz_1_2G14190 and ATTanz_1_2G29960 and ATTanz_1_3G30260 and ATTanz_1_4G14150 and ATTanz_1_5G66040 and AtCg00070 and AtCg00080 and AtCg00220 and AtCg00270 and AtCg00300 and AtCg00550 and AtCg00560 and AtCg00570 and AtCg00580 and AtCg00690 and AtCg00700) or (ATTanz_1_CG10300 and ATTanz_1_CG10500 and ATTanz_1_CG11260 and ATTanz_1_CG11350 and ATTanz_1_1G15490 and ATTanz_1_1G42390 and ATTanz_1_1G59910 and ATTanz_1_1G70640 and ATTanz_1_2G14190 and ATTanz_1_2G29960 and ATTanz_1_3G30260 and ATTanz_1_4G14150 and ATTanz_1_5G66040 and AtCg00070 and AtCg00080 and AtCg00220 and AtCg00270 and AtCg00300 and AtCg00550 and AtCg00560 and AtCg00570 and AtCg00580 and AtCg00690 and AtCg00700) or (ATTanz_1_CG10300 and ATTanz_1_CG10500 and ATTanz_1_CG11250 and ATTanz_1_CG11360 and ATTanz_1_1G15490 and ATTanz_1_1G42390 and ATTanz_1_1G59910 and ATTanz_1_1G70640 and ATTanz_1_2G14190 and ATTanz_1_2G29960 and ATTanz_1_3G30260 and ATTanz_1_4G14150 and ATTanz_1_5G66040 and AtCg00070 and AtCg00080 and AtCg00220 and AtCg00270 and AtCg00300 and AtCg00550 and AtCg00560 and AtCg00570 and AtCg00580 and AtCg00690 and AtCg00700) or (ATTanz_1_CG10300 and ATTanz_1_CG10500 and ATTanz_1_CG11160 and ATTanz_1_CG11450 and ATTanz_1_1G15490 and ATTanz_1_1G42390 and ATTanz_1_1G59910 and ATTanz_1_1G70640 and ATTanz_1_2G14190 and ATTanz_1_2G29960 and ATTanz_1_3G30260 and ATTanz_1_4G14150 and ATTanz_1_5G66040 and AtCg00070 and AtCg00080 and AtCg00220 and AtCg00270 and AtCg00300 and AtCg00550 and AtCg00560 and AtCg00570 and AtCg00580 and AtCg00690 and AtCg00700) or (ATTanz_1_CG10300 and ATTanz_1_CG10500 and ATTanz_1_CG11150 and ATTanz_1_CG11460 and ATTanz_1_1G15490 and ATTanz_1_1G42390 and ATTanz_1_1G59910 and ATTanz_1_1G70640 and ATTanz_1_2G14190 and ATTanz_1_2G29960 and ATTanz_1_3G30260 and ATTanz_1_4G14150 and ATTanz_1_5G66040 and AtCg00070 and AtCg00080 and AtCg00220 and AtCg00270 and AtCg00300 and AtCg00550 and AtCg00560 and AtCg00570 and AtCg00580 and AtCg00690 and AtCg00700) or (ATTanz_1_CG10190 and ATTanz_1_CG10500 and ATTanz_1_CG11150 and ATTanz_1_CG11570 and ATTanz_1_1G15490 and ATTanz_1_1G42390 and ATTanz_1_1G59910 and ATTanz_1_1G70640 and ATTanz_1_2G14190 and ATTanz_1_2G29960 and ATTanz_1_3G30260 and ATTanz_1_4G14150 and ATTanz_1_5G66040 and AtCg00070 and AtCg00080 and AtCg00220 and AtCg00270 and AtCg00300 and AtCg00550 and AtCg00560 and AtCg00570 and AtCg00580 and AtCg00690 and AtCg00700) or (ATTanz_1_CG10110 and ATTanz_1_CG10590 and ATTanz_1_CG11350 and ATTanz_1_CG11360 and ATTanz_1_1G15490 and ATTanz_1_1G42390 and ATTanz_1_1G59910 and ATTanz_1_1G70640 and ATTanz_1_2G14190 and ATTanz_1_2G29960 and ATTanz_1_3G30260 and ATTanz_1_4G14150 and ATTanz_1_5G66040 and AtCg00070 and AtCg00080 and AtCg00220 and AtCg00270 and AtCg00300 and AtCg00550 and AtCg00560 and AtCg00570 and AtCg00580 and AtCg00690 and AtCg00700) or (ATTanz_1_CG10110 and ATTanz_1_CG10590 and ATTanz_1_CG11260 and ATTanz_1_CG11450 and ATTanz_1_1G15490 and ATTanz_1_1G42390 and ATTanz_1_1G59910 and ATTanz_1_1G70640 and ATTanz_1_2G14190 and ATTanz_1_2G29960 and ATTanz_1_3G30260 and ATTanz_1_4G14150 and ATTanz_1_5G66040 and AtCg00070 and AtCg00080 and AtCg00220 and AtCg00270 and AtCg00300 and AtCg00550 and AtCg00560 and AtCg00570 and AtCg00580 and AtCg00690 and AtCg00700) or (ATTanz_1_CG10110 and ATTanz_1_CG10590 and ATTanz_1_CG11250 and ATTanz_1_CG11460 and ATTanz_1_1G15490 and ATTanz_1_1G42390 and ATTanz_1_1G59910 and ATTanz_1_1G70640 and ATTanz_1_2G14190 and ATTanz_1_2G29960 and ATTanz_1_3G30260 and ATTanz_1_4G14150 and ATTanz_1_5G66040 and AtCg00070 and AtCg00080 and AtCg00220 and AtCg00270 and AtCg00300 and AtCg00550 and AtCg00560 and AtCg00570 and AtCg00580 and AtCg00690 and AtCg00700) or (ATTanz_1_CG10360 and ATTanz_1_CG10540 and ATTanz_1_CG10930 and ATTanz_1_CG11570 and ATTanz_1_1G15490 and ATTanz_1_1G42390 and ATTanz_1_1G59910 and ATTanz_1_1G70640 and ATTanz_1_2G14190 and ATTanz_1_2G29960 and ATTanz_1_3G30260 and ATTanz_1_4G14150 and ATTanz_1_5G66040 and AtCg00070 and AtCg00080 and AtCg00220 and AtCg00270 and AtCg00300 and AtCg00550 and AtCg00560 and AtCg00570 and AtCg00580 and AtCg00690 and AtCg00700) or (ATTanz_1_CG10360 and ATTanz_1_CG10430 and ATTanz_1_CG11260 and ATTanz_1_CG11350 and ATTanz_1_1G15490 and ATTanz_1_1G42390 and ATTanz_1_1G59910 and ATTanz_1_1G70640 and ATTanz_1_2G14190 and ATTanz_1_2G29960 and ATTanz_1_3G30260 and ATTanz_1_4G14150 and ATTanz_1_5G66040 and AtCg00070 and AtCg00080 and AtCg00220 and AtCg00270 and AtCg00300 and AtCg00550 and AtCg00560 and AtCg00570 and AtCg00580 and AtCg00690 and AtCg00700) or (ATTanz_1_CG10360 and ATTanz_1_CG10430 and ATTanz_1_CG11250 and ATTanz_1_CG11360 and ATTanz_1_1G15490 and ATTanz_1_1G42390 and ATTanz_1_1G59910 and ATTanz_1_1G70640 and ATTanz_1_2G14190 and ATTanz_1_2G29960 and ATTanz_1_3G30260 and ATTanz_1_4G14150 and ATTanz_1_5G66040 and AtCg00070 and AtCg00080 and AtCg00220 and AtCg00270 and AtCg00300 and AtCg00550 and AtCg00560 and AtCg00570 and AtCg00580 and AtCg00690 and AtCg00700) or (ATTanz_1_CG10360 and ATTanz_1_CG10430 and ATTanz_1_CG11160 and ATTanz_1_CG11450 and ATTanz_1_1G15490 and ATTanz_1_1G42390 and ATTanz_1_1G59910 and ATTanz_1_1G70640 and ATTanz_1_2G14190 and ATTanz_1_2G29960 and ATTanz_1_3G30260 and ATTanz_1_4G14150 and ATTanz_1_5G66040 and AtCg00070 and AtCg00080 and AtCg00220 and AtCg00270 and AtCg00300 and AtCg00550 and AtCg00560 and AtCg00570 and AtCg00580 and AtCg00690 and AtCg00700) or (ATTanz_1_CG10360 and ATTanz_1_CG10430 and ATTanz_1_CG11150 and ATTanz_1_CG11460 and ATTanz_1_1G15490 and ATTanz_1_1G42390 and ATTanz_1_1G59910 and ATTanz_1_1G70640 and ATTanz_1_2G14190 and ATTanz_1_2G29960 and ATTanz_1_3G30260 and ATTanz_1_4G14150 and ATTanz_1_5G66040 and AtCg00070 and AtCg00080 and AtCg00220 and AtCg00270 and AtCg00300 and AtCg00550 and AtCg00560 and AtCg00570 and AtCg00580 and AtCg00690 and AtCg00700) or (ATTanz_1_CG10300 and ATTanz_1_CG10590 and ATTanz_1_CG11250 and ATTanz_1_CG11260 and ATTanz_1_1G15490 and ATTanz_1_1G42390 and ATTanz_1_1G59910 and ATTanz_1_1G70640 and ATTanz_1_2G14190 and ATTanz_1_2G29960 and ATTanz_1_3G30260 and ATTanz_1_4G14150 and ATTanz_1_5G66040 and AtCg00070 and AtCg00080 and AtCg00220 and AtCg00270 and AtCg00300 and AtCg00550 and AtCg00560 and AtCg00570 and AtCg00580 and AtCg00690 and AtCg00700) or (ATTanz_1_CG10300 and ATTanz_1_CG10590 and ATTanz_1_CG11160 and ATTanz_1_CG11350 and ATTanz_1_1G15490 and ATTanz_1_1G42390 and ATTanz_1_1G59910 and ATTanz_1_1G70640 and ATTanz_1_2G14190 and ATTanz_1_2G29960 and ATTanz_1_3G30260 and ATTanz_1_4G14150 and ATTanz_1_5G66040 and AtCg00070 and AtCg00080 and AtCg00220 and AtCg00270 and AtCg00300 and AtCg00550 and AtCg00560 and AtCg00570 and AtCg00580 and AtCg00690 and AtCg00700) or (ATTanz_1_CG10300 and ATTanz_1_CG10590 and ATTanz_1_CG11150 and ATTanz_1_CG11360 and ATTanz_1_1G15490 and ATTanz_1_1G42390 and ATTanz_1_1G59910 and ATTanz_1_1G70640 and ATTanz_1_2G14190 and ATTanz_1_2G29960 and ATTanz_1_3G30260 and ATTanz_1_4G14150 and ATTanz_1_5G66040 and AtCg00070 and AtCg00080 and AtCg00220 and AtCg00270 and AtCg00300 and AtCg00550 and AtCg00560 and AtCg00570 and AtCg00580 and AtCg00690 and AtCg00700) or (ATTanz_1_CG10300 and ATTanz_1_CG10500 and ATTanz_1_CG11030 and ATTanz_1_CG11570 and ATTanz_1_1G15490 and ATTanz_1_1G42390 and ATTanz_1_1G59910 and ATTanz_1_1G70640 and ATTanz_1_2G14190 and ATTanz_1_2G29960 and ATTanz_1_3G30260 and ATTanz_1_4G14150 and ATTanz_1_5G66040 and AtCg00070 and AtCg00080 and AtCg00220 and AtCg00270 and AtCg00300 and AtCg00550 and AtCg00560 and AtCg00570 and AtCg00580 and AtCg00690 and AtCg00700) or (ATTanz_1_CG10190 and ATTanz_1_CG10500 and ATTanz_1_CG11350 and ATTanz_1_CG11360 and ATTanz_1_1G15490 and ATTanz_1_1G42390 and ATTanz_1_1G59910 and ATTanz_1_1G70640 and ATTanz_1_2G14190 and ATTanz_1_2G29960 and ATTanz_1_3G30260 and ATTanz_1_4G14150 and ATTanz_1_5G66040 and AtCg00070 and AtCg00080 and AtCg00220 and AtCg00270 and AtCg00300 and AtCg00550 and AtCg00560 and AtCg00570 and AtCg00580 and AtCg00690 and AtCg00700) or (ATTanz_1_CG10190 and ATTanz_1_CG10500 and ATTanz_1_CG11260 and ATTanz_1_CG11450 and ATTanz_1_1G15490 and ATTanz_1_1G42390 and ATTanz_1_1G59910 and ATTanz_1_1G70640 and ATTanz_1_2G14190 and ATTanz_1_2G29960 and ATTanz_1_3G30260 and ATTanz_1_4G14150 and ATTanz_1_5G66040 and AtCg00070 and AtCg00080 and AtCg00220 and AtCg00270 and AtCg00300 and AtCg00550 and AtCg00560 and AtCg00570 and AtCg00580 and AtCg00690 and AtCg00700) or (ATTanz_1_CG10190 and ATTanz_1_CG10500 and ATTanz_1_CG11250 and ATTanz_1_CG11460 and ATTanz_1_1G15490 and ATTanz_1_1G42390 and ATTanz_1_1G59910 and ATTanz_1_1G70640 and ATTanz_1_2G14190 and ATTanz_1_2G29960 and ATTanz_1_3G30260 and ATTanz_1_4G14150 and ATTanz_1_5G66040 and AtCg00070 and AtCg00080 and AtCg00220 and AtCg00270 and AtCg00300 and AtCg00550 and AtCg00560 and AtCg00570 and AtCg00580 and AtCg00690 and AtCg00700) or (ATTanz_1_CG10040 and ATTanz_1_CG10540 and ATTanz_1_CG11250 and ATTanz_1_CG11570 and ATTanz_1_1G15490 and ATTanz_1_1G42390 and ATTanz_1_1G59910 and ATTanz_1_1G70640 and ATTanz_1_2G14190 and ATTanz_1_2G29960 and ATTanz_1_3G30260 and ATTanz_1_4G14150 and ATTanz_1_5G66040 and AtCg00070 and AtCg00080 and AtCg00220 and AtCg00270 and AtCg00300 and AtCg00550 and AtCg00560 and AtCg00570 and AtCg00580 and AtCg00690 and AtCg00700) or (ATTanz_1_CG10360 and ATTanz_1_CG10540 and ATTanz_1_CG11040 and ATTanz_1_CG11450 and ATTanz_1_1G15490 and ATTanz_1_1G42390 and ATTanz_1_1G59910 and ATTanz_1_1G70640 and ATTanz_1_2G14190 and ATTanz_1_2G29960 and ATTanz_1_3G30260 and ATTanz_1_4G14150 and ATTanz_1_5G66040 and AtCg00070 and AtCg00080 and AtCg00220 and AtCg00270 and AtCg00300 and AtCg00550 and AtCg00560 and AtCg00570 and AtCg00580 and AtCg00690 and AtCg00700) or (ATTanz_1_CG10360 and ATTanz_1_CG10540 and ATTanz_1_CG11030 and ATTanz_1_CG11460 and ATTanz_1_1G15490 and ATTanz_1_1G42390 and ATTanz_1_1G59910 and ATTanz_1_1G70640 and ATTanz_1_2G14190 and ATTanz_1_2G29960 and ATTanz_1_3G30260 and ATTanz_1_4G14150 and ATTanz_1_5G66040 and AtCg00070 and AtCg00080 and AtCg00220 and AtCg00270 and AtCg00300 and AtCg00550 and AtCg00560 and AtCg00570 and AtCg00580 and AtCg00690 and AtCg00700) or (ATTanz_1_CG10360 and ATTanz_1_CG10430 and ATTanz_1_CG11030 and ATTanz_1_CG11570 and ATTanz_1_1G15490 and ATTanz_1_1G42390 and ATTanz_1_1G59910 and ATTanz_1_1G70640 and ATTanz_1_2G14190 and ATTanz_1_2G29960 and ATTanz_1_3G30260 and ATTanz_1_4G14150 and ATTanz_1_5G66040 and AtCg00070 and AtCg00080 and AtCg00220 and AtCg00270 and AtCg00300 and AtCg00550 and AtCg00560 and AtCg00570 and AtCg00580 and AtCg00690 and AtCg00700) or (ATTanz_1_CG10300 and ATTanz_1_CG10590 and ATTanz_1_CG10930 and ATTanz_1_CG11570 and ATTanz_1_1G15490 and ATTanz_1_1G42390 and ATTanz_1_1G59910 and ATTanz_1_1G70640 and ATTanz_1_2G14190 and ATTanz_1_2G29960 and ATTanz_1_3G30260 and ATTanz_1_4G14150 and ATTanz_1_5G66040 and AtCg00070 and AtCg00080 and AtCg00220 and AtCg00270 and AtCg00300 and AtCg00550 and AtCg00560 and AtCg00570 and AtCg00580 and AtCg00690 and AtCg00700) or (ATTanz_1_CG10190 and ATTanz_1_CG10590 and ATTanz_1_CG11260 and ATTanz_1_CG11350 and ATTanz_1_1G15490 and ATTanz_1_1G42390 and ATTanz_1_1G59910 and ATTanz_1_1G70640 and ATTanz_1_2G14190 and ATTanz_1_2G29960 and ATTanz_1_3G30260 and ATTanz_1_4G14150 and ATTanz_1_5G66040 and AtCg00070 and AtCg00080 and AtCg00220 and AtCg00270 and AtCg00300 and AtCg00550 and AtCg00560 and AtCg00570 and AtCg00580 and AtCg00690 and AtCg00700) or (ATTanz_1_CG10190 and ATTanz_1_CG10590 and ATTanz_1_CG11250 and ATTanz_1_CG11360 and ATTanz_1_1G15490 and ATTanz_1_1G42390 and ATTanz_1_1G59910 and ATTanz_1_1G70640 and ATTanz_1_2G14190 and ATTanz_1_2G29960 and ATTanz_1_3G30260 and ATTanz_1_4G14150 and ATTanz_1_5G66040 and AtCg00070 and AtCg00080 and AtCg00220 and AtCg00270 and AtCg00300 and AtCg00550 and AtCg00560 and AtCg00570 and AtCg00580 and AtCg00690 and AtCg00700) or (ATTanz_1_CG10190 and ATTanz_1_CG10590 and ATTanz_1_CG11160 and ATTanz_1_CG11450 and ATTanz_1_1G15490 and ATTanz_1_1G42390 and ATTanz_1_1G59910 and ATTanz_1_1G70640 and ATTanz_1_2G14190 and ATTanz_1_2G29960 and ATTanz_1_3G30260 and ATTanz_1_4G14150 and ATTanz_1_5G66040 and AtCg00070 and AtCg00080 and AtCg00220 and AtCg00270 and AtCg00300 and AtCg00550 and AtCg00560 and AtCg00570 and AtCg00580 and AtCg00690 and AtCg00700) or (ATTanz_1_CG10190 and ATTanz_1_CG10590 and ATTanz_1_CG11150 and ATTanz_1_CG11460 and ATTanz_1_1G15490 and ATTanz_1_1G42390 and ATTanz_1_1G59910 and ATTanz_1_1G70640 and ATTanz_1_2G14190 and ATTanz_1_2G29960 and ATTanz_1_3G30260 and ATTanz_1_4G14150 and ATTanz_1_5G66040 and AtCg00070 and AtCg00080 and AtCg00220 and AtCg00270 and AtCg00300 and AtCg00550 and AtCg00560 and AtCg00570 and AtCg00580 and AtCg00690 and AtCg00700) or (ATTanz_1_CG10040 and ATTanz_1_CG10540 and ATTanz_1_CG11360 and ATTanz_1_CG11450 and ATTanz_1_1G15490 and ATTanz_1_1G42390 and ATTanz_1_1G59910 and ATTanz_1_1G70640 and ATTanz_1_2G14190 and ATTanz_1_2G29960 and ATTanz_1_3G30260 and ATTanz_1_4G14150 and ATTanz_1_5G66040 and AtCg00070 and AtCg00080 and AtCg00220 and AtCg00270 and AtCg00300 and AtCg00550 and AtCg00560 and AtCg00570 and AtCg00580 and AtCg00690 and AtCg00700) or (ATTanz_1_CG10040 and ATTanz_1_CG10540 and ATTanz_1_CG11350 and ATTanz_1_CG11460 and ATTanz_1_1G15490 and ATTanz_1_1G42390 and ATTanz_1_1G59910 and ATTanz_1_1G70640 and ATTanz_1_2G14190 and ATTanz_1_2G29960 and ATTanz_1_3G30260 and ATTanz_1_4G14150 and ATTanz_1_5G66040 and AtCg00070 and AtCg00080 and AtCg00220 and AtCg00270 and AtCg00300 and AtCg00550 and AtCg00560 and AtCg00570 and AtCg00580 and AtCg00690 and AtCg00700) or (ATTanz_1_CG10040 and ATTanz_1_CG10430 and ATTanz_1_CG11350 and ATTanz_1_CG11570 and ATTanz_1_1G15490 and ATTanz_1_1G42390 and ATTanz_1_1G59910 and ATTanz_1_1G70640 and ATTanz_1_2G14190 and ATTanz_1_2G29960 and ATTanz_1_3G30260 and ATTanz_1_4G14150 and ATTanz_1_5G66040 and AtCg00070 and AtCg00080 and AtCg00220 and AtCg00270 and AtCg00300 and AtCg00550 and AtCg00560 and AtCg00570 and AtCg00580 and AtCg00690 and AtCg00700) or (ATTanz_1_CG10300 and ATTanz_1_CG10590 and ATTanz_1_CG11040 and ATTanz_1_CG11450 and ATTanz_1_1G15490 and ATTanz_1_1G42390 and ATTanz_1_1G59910 and ATTanz_1_1G70640 and ATTanz_1_2G14190 and ATTanz_1_2G29960 and ATTanz_1_3G30260 and ATTanz_1_4G14150 and ATTanz_1_5G66040 and AtCg00070 and AtCg00080 and AtCg00220 and AtCg00270 and AtCg00300 and AtCg00550 and AtCg00560 and AtCg00570 and AtCg00580 and AtCg00690 and AtCg00700) or (ATTanz_1_CG10300 and ATTanz_1_CG10590 and ATTanz_1_CG11030 and ATTanz_1_CG11460 and ATTanz_1_1G15490 and ATTanz_1_1G42390 and ATTanz_1_1G59910 and ATTanz_1_1G70640 and ATTanz_1_2G14190 and ATTanz_1_2G29960 and ATTanz_1_3G30260 and ATTanz_1_4G14150 and ATTanz_1_5G66040 and AtCg00070 and AtCg00080 and AtCg00220 and AtCg00270 and AtCg00300 and AtCg00550 and AtCg00560 and AtCg00570 and AtCg00580 and AtCg00690 and AtCg00700) or (ATTanz_1_CG10190 and ATTanz_1_CG10590 and ATTanz_1_CG11030 and ATTanz_1_CG11570 and ATTanz_1_1G15490 and ATTanz_1_1G42390 and ATTanz_1_1G59910 and ATTanz_1_1G70640 and ATTanz_1_2G14190 and ATTanz_1_2G29960 and ATTanz_1_3G30260 and ATTanz_1_4G14150 and ATTanz_1_5G66040 and AtCg00070 and AtCg00080 and AtCg00220 and AtCg00270 and AtCg00300 and AtCg00550 and AtCg00560 and AtCg00570 and AtCg00580 and AtCg00690 and AtCg00700) or (ATTanz_1_CG10040 and ATTanz_1_CG10430 and ATTanz_1_CG11450 and ATTanz_1_CG11460 and ATTanz_1_1G15490 and ATTanz_1_1G42390 and ATTanz_1_1G59910 and ATTanz_1_1G70640 and ATTanz_1_2G14190 and ATTanz_1_2G29960 and ATTanz_1_3G30260 and ATTanz_1_4G14150 and ATTanz_1_5G66040 and AtCg00070 and AtCg00080 and AtCg00220 and AtCg00270 and AtCg00300 and AtCg00550 and AtCg00560 and AtCg00570 and AtCg00580 and AtCg00690 and AtCg00700) or (ATTanz_1_CG10360 and ATTanz_1_CG10500 and ATTanz_1_CG11250 and ATTanz_1_CG11260 and ATTanz_1_1G15490 and ATTanz_1_1G42390 and ATTanz_1_1G59910 and ATTanz_1_1G70640 and ATTanz_1_2G14190 and ATTanz_1_2G29960 and ATTanz_1_3G30260 and ATTanz_1_4G14150 and ATTanz_1_5G66040 and AtCg00070 and AtCg00080 and AtCg00220 and AtCg00270 and AtCg00300 and AtCg00550 and AtCg00560 and AtCg00570 and AtCg00580 and AtCg00690 and AtCg00700) or (ATTanz_1_CG10360 and ATTanz_1_CG10500 and ATTanz_1_CG11160 and ATTanz_1_CG11350 and ATTanz_1_1G15490 and ATTanz_1_1G42390 and ATTanz_1_1G59910 and ATTanz_1_1G70640 and ATTanz_1_2G14190 and ATTanz_1_2G29960 and ATTanz_1_3G30260 and ATTanz_1_4G14150 and ATTanz_1_5G66040 and AtCg00070 and AtCg00080 and AtCg00220 and AtCg00270 and AtCg00300 and AtCg00550 and AtCg00560 and AtCg00570 and AtCg00580 and AtCg00690 and AtCg00700) or (ATTanz_1_CG10360 and ATTanz_1_CG10500 and ATTanz_1_CG11150 and ATTanz_1_CG11360 and ATTanz_1_1G15490 and ATTanz_1_1G42390 and ATTanz_1_1G59910 and ATTanz_1_1G70640 and ATTanz_1_2G14190 and ATTanz_1_2G29960 and ATTanz_1_3G30260 and ATTanz_1_4G14150 and ATTanz_1_5G66040 and AtCg00070 and AtCg00080 and AtCg00220 and AtCg00270 and AtCg00300 and AtCg00550 and AtCg00560 and AtCg00570 and AtCg00580 and AtCg00690 and AtCg00700) or (ATTanz_1_CG10110 and ATTanz_1_CG10540 and ATTanz_1_CG11150 and ATTanz_1_CG11570 and ATTanz_1_1G15490 and ATTanz_1_1G42390 and ATTanz_1_1G59910 and ATTanz_1_1G70640 and ATTanz_1_2G14190 and ATTanz_1_2G29960 and ATTanz_1_3G30260 and ATTanz_1_4G14150 and ATTanz_1_5G66040 and AtCg00070 and AtCg00080 and AtCg00220 and AtCg00270 and AtCg00300 and AtCg00550 and AtCg00560 and AtCg00570 and AtCg00580 and AtCg00690 and AtCg00700) or (ATTanz_1_CG10360 and ATTanz_1_CG10590 and ATTanz_1_CG11160 and ATTanz_1_CG11250 and ATTanz_1_1G15490 and ATTanz_1_1G42390 and ATTanz_1_1G59910 and ATTanz_1_1G70640 and ATTanz_1_2G14190 and ATTanz_1_2G29960 and ATTanz_1_3G30260 and ATTanz_1_4G14150 and ATTanz_1_5G66040 and AtCg00070 and AtCg00080 and AtCg00220 and AtCg00270 and AtCg00300 and AtCg00550 and AtCg00560 and AtCg00570 and AtCg00580 and AtCg00690 and AtCg00700) or (ATTanz_1_CG10360 and ATTanz_1_CG10590 and ATTanz_1_CG11150 and ATTanz_1_CG11260 and ATTanz_1_1G15490 and ATTanz_1_1G42390 and ATTanz_1_1G59910 and ATTanz_1_1G70640 and ATTanz_1_2G14190 and ATTanz_1_2G29960 and ATTanz_1_3G30260 and ATTanz_1_4G14150 and ATTanz_1_5G66040 and AtCg00070 and AtCg00080 and AtCg00220 and AtCg00270 and AtCg00300 and AtCg00550 and AtCg00560 and AtCg00570 and AtCg00580 and AtCg00690 and AtCg00700) or (ATTanz_1_CG10360 and ATTanz_1_CG10500 and ATTanz_1_CG10930 and ATTanz_1_CG11570 and ATTanz_1_1G15490 and ATTanz_1_1G42390 and ATTanz_1_1G59910 and ATTanz_1_1G70640 and ATTanz_1_2G14190 and ATTanz_1_2G29960 and ATTanz_1_3G30260 and ATTanz_1_4G14150 and ATTanz_1_5G66040 and AtCg00070 and AtCg00080 and AtCg00220 and AtCg00270 and AtCg00300 and AtCg00550 and AtCg00560 and AtCg00570 and AtCg00580 and AtCg00690 and AtCg00700) or (ATTanz_1_CG10110 and ATTanz_1_CG10540 and ATTanz_1_CG11350 and ATTanz_1_CG11360 and ATTanz_1_1G15490 and ATTanz_1_1G42390 and ATTanz_1_1G59910 and ATTanz_1_1G70640 and ATTanz_1_2G14190 and ATTanz_1_2G29960 and ATTanz_1_3G30260 and ATTanz_1_4G14150 and ATTanz_1_5G66040 and AtCg00070 and AtCg00080 and AtCg00220 and AtCg00270 and AtCg00300 and AtCg00550 and AtCg00560 and AtCg00570 and AtCg00580 and AtCg00690 and AtCg00700) or (ATTanz_1_CG10110 and ATTanz_1_CG10540 and ATTanz_1_CG11260 and ATTanz_1_CG11450 and ATTanz_1_1G15490 and ATTanz_1_1G42390 and ATTanz_1_1G59910 and ATTanz_1_1G70640 and ATTanz_1_2G14190 and ATTanz_1_2G29960 and ATTanz_1_3G30260 and ATTanz_1_4G14150 and ATTanz_1_5G66040 and AtCg00070 and AtCg00080 and AtCg00220 and AtCg00270 and AtCg00300 and AtCg00550 and AtCg00560 and AtCg00570 and AtCg00580 and AtCg00690 and AtCg00700) or (ATTanz_1_CG10110 and ATTanz_1_CG10540 and ATTanz_1_CG11250 and ATTanz_1_CG11460 and ATTanz_1_1G15490 and ATTanz_1_1G42390 and ATTanz_1_1G59910 and ATTanz_1_1G70640 and ATTanz_1_2G14190 and ATTanz_1_2G29960 and ATTanz_1_3G30260 and ATTanz_1_4G14150 and ATTanz_1_5G66040 and AtCg00070 and AtCg00080 and AtCg00220 and AtCg00270 and AtCg00300 and AtCg00550 and AtCg00560 and AtCg00570 and AtCg00580 and AtCg00690 and AtCg00700) or (ATTanz_1_CG10110 and ATTanz_1_CG10430 and ATTanz_1_CG11250 and ATTanz_1_CG11570 and ATTanz_1_1G15490 and ATTanz_1_1G42390 and ATTanz_1_1G59910 and ATTanz_1_1G70640 and ATTanz_1_2G14190 and ATTanz_1_2G29960 and ATTanz_1_3G30260 and ATTanz_1_4G14150 and ATTanz_1_5G66040 and AtCg00070 and AtCg00080 and AtCg00220 and AtCg00270 and AtCg00300 and AtCg00550 and AtCg00560 and AtCg00570 and AtCg00580 and AtCg00690 and AtCg00700) or (ATTanz_1_CG10040 and ATTanz_1_CG10500 and ATTanz_1_CG11250 and ATTanz_1_CG11570 and ATTanz_1_1G15490 and ATTanz_1_1G42390 and ATTanz_1_1G59910 and ATTanz_1_1G70640 and ATTanz_1_2G14190 and ATTanz_1_2G29960 and ATTanz_1_3G30260 and ATTanz_1_4G14150 and ATTanz_1_5G66040 and AtCg00070 and AtCg00080 and AtCg00220 and AtCg00270 and AtCg00300 and AtCg00550 and AtCg00560 and AtCg00570 and AtCg00580 and AtCg00690 and AtCg00700) or (ATTanz_1_CG10360 and ATTanz_1_CG10500 and ATTanz_1_CG11040 and ATTanz_1_CG11450 and ATTanz_1_1G15490 and ATTanz_1_1G42390 and ATTanz_1_1G59910 and ATTanz_1_1G70640 and ATTanz_1_2G14190 and ATTanz_1_2G29960 and ATTanz_1_3G30260 and ATTanz_1_4G14150 and ATTanz_1_5G66040 and AtCg00070 and AtCg00080 and AtCg00220 and AtCg00270 and AtCg00300 and AtCg00550 and AtCg00560 and AtCg00570 and AtCg00580 and AtCg00690 and AtCg00700) or (ATTanz_1_CG10360 and ATTanz_1_CG10500 and ATTanz_1_CG11030 and ATTanz_1_CG11460 and ATTanz_1_1G15490 and ATTanz_1_1G42390 and ATTanz_1_1G59910 and ATTanz_1_1G70640 and ATTanz_1_2G14190 and ATTanz_1_2G29960 and ATTanz_1_3G30260 and ATTanz_1_4G14150 and ATTanz_1_5G66040 and AtCg00070 and AtCg00080 and AtCg00220 and AtCg00270 and AtCg00300 and AtCg00550 and AtCg00560 and AtCg00570 and AtCg00580 and AtCg00690 and AtCg00700) or (ATTanz_1_CG10300 and ATTanz_1_CG10540 and ATTanz_1_CG11250 and ATTanz_1_CG11260 and ATTanz_1_1G15490 and ATTanz_1_1G42390 and ATTanz_1_1G59910 and ATTanz_1_1G70640 and ATTanz_1_2G14190 and ATTanz_1_2G29960 and ATTanz_1_3G30260 and ATTanz_1_4G14150 and ATTanz_1_5G66040 and AtCg00070 and AtCg00080 and AtCg00220 and AtCg00270 and AtCg00300 and AtCg00550 and AtCg00560 and AtCg00570 and AtCg00580 and AtCg00690 and AtCg00700) or (ATTanz_1_CG10300 and ATTanz_1_CG10540 and ATTanz_1_CG11160 and ATTanz_1_CG11350 and ATTanz_1_1G15490 and ATTanz_1_1G42390 and ATTanz_1_1G59910 and ATTanz_1_1G70640 and ATTanz_1_2G14190 and ATTanz_1_2G29960 and ATTanz_1_3G30260 and ATTanz_1_4G14150 and ATTanz_1_5G66040 and AtCg00070 and AtCg00080 and AtCg00220 and AtCg00270 and AtCg00300 and AtCg00550 and AtCg00560 and AtCg00570 and AtCg00580 and AtCg00690 and AtCg00700) or (ATTanz_1_CG10300 and ATTanz_1_CG10540 and ATTanz_1_CG11150 and ATTanz_1_CG11360 and ATTanz_1_1G15490 and ATTanz_1_1G42390 and ATTanz_1_1G59910 and ATTanz_1_1G70640 and ATTanz_1_2G14190 and ATTanz_1_2G29960 and ATTanz_1_3G30260 and ATTanz_1_4G14150 and ATTanz_1_5G66040 and AtCg00070 and AtCg00080 and AtCg00220 and AtCg00270 and AtCg00300 and AtCg00550 and AtCg00560 and AtCg00570 and AtCg00580 and AtCg00690 and AtCg00700) or (ATTanz_1_CG10110 and ATTanz_1_CG10430 and ATTanz_1_CG11360 and ATTanz_1_CG11450 and ATTanz_1_1G15490 and ATTanz_1_1G42390 and ATTanz_1_1G59910 and ATTanz_1_1G70640 and ATTanz_1_2G14190 and ATTanz_1_2G29960 and ATTanz_1_3G30260 and ATTanz_1_4G14150 and ATTanz_1_5G66040 and AtCg00070 and AtCg00080 and AtCg00220 and AtCg00270 and AtCg00300 and AtCg00550 and AtCg00560 and AtCg00570 and AtCg00580 and AtCg00690 and AtCg00700) or (ATTanz_1_CG10110 and ATTanz_1_CG10430 and ATTanz_1_CG11350 and ATTanz_1_CG11460 and ATTanz_1_1G15490 and ATTanz_1_1G42390 and ATTanz_1_1G59910 and ATTanz_1_1G70640 and ATTanz_1_2G14190 and ATTanz_1_2G29960 and ATTanz_1_3G30260 and ATTanz_1_4G14150 and ATTanz_1_5G66040 and AtCg00070 and AtCg00080 and AtCg00220 and AtCg00270 and AtCg00300 and AtCg00550 and AtCg00560 and AtCg00570 and AtCg00580 and AtCg00690 and AtCg00700) or (ATTanz_1_CG10040 and ATTanz_1_CG10590 and ATTanz_1_CG11150 and ATTanz_1_CG11570 and ATTanz_1_1G15490 and ATTanz_1_1G42390 and ATTanz_1_1G59910 and ATTanz_1_1G70640 and ATTanz_1_2G14190 and ATTanz_1_2G29960 and ATTanz_1_3G30260 and ATTanz_1_4G14150 and ATTanz_1_5G66040 and AtCg00070 and AtCg00080 and AtCg00220 and AtCg00270 and AtCg00300 and AtCg00550 and AtCg00560 and AtCg00570 and AtCg00580 and AtCg00690 and AtCg00700) or (ATTanz_1_CG10040 and ATTanz_1_CG10500 and ATTanz_1_CG11360 and ATTanz_1_CG11450 and ATTanz_1_1G15490 and ATTanz_1_1G42390 and ATTanz_1_1G59910 and ATTanz_1_1G70640 and ATTanz_1_2G14190 and ATTanz_1_2G29960 and ATTanz_1_3G30260 and ATTanz_1_4G14150 and ATTanz_1_5G66040 and AtCg00070 and AtCg00080 and AtCg00220 and AtCg00270 and AtCg00300 and AtCg00550 and AtCg00560 and AtCg00570 and AtCg00580 and AtCg00690 and AtCg00700) or (ATTanz_1_CG10040 and ATTanz_1_CG10500 and ATTanz_1_CG11350 and ATTanz_1_CG11460 and ATTanz_1_1G15490 and ATTanz_1_1G42390 and ATTanz_1_1G59910 and ATTanz_1_1G70640 and ATTanz_1_2G14190 and ATTanz_1_2G29960 and ATTanz_1_3G30260 and ATTanz_1_4G14150 and ATTanz_1_5G66040 and AtCg00070 and AtCg00080 and AtCg00220 and AtCg00270 and AtCg00300 and AtCg00550 and AtCg00560 and AtCg00570 and AtCg00580 and AtCg00690 and AtCg00700) or (ATTanz_1_CG10360 and ATTanz_1_CG10590 and ATTanz_1_CG11040 and ATTanz_1_CG11350 and ATTanz_1_1G15490 and ATTanz_1_1G42390 and ATTanz_1_1G59910 and ATTanz_1_1G70640 and ATTanz_1_2G14190 and ATTanz_1_2G29960 and ATTanz_1_3G30260 and ATTanz_1_4G14150 and ATTanz_1_5G66040 and

Subsystem: Water-water cycle